Gut microbiome atlas model msp_0461: Glycerophospholipid metabolism
Organism: Clostridiales bacterium CIM:MAG 701 (metagenomic species pangenome msp_0461)
14 reactions.
The model file names no subsystems; reactions are grouped by the subsystem or pathway that their identifiers have in BiGG, VMH, KEGG or MetaCyc, so a group may be only a fragment of its pathway.

1. sn-Glycerol-3-phosphate:NADP+ 2-oxidoreductase (rxn00612), EC 1.1.1.261, 1.1.1.94
   NADPH + H+ + Glycerone-phosphate => NADP + Glycerol-3-phosphate  (cytosol)

2. CTP:sn-glycerol-3-phosphate cytidylyltransferase (rxn00621), EC 2.7.7.39
   CTP + Glycerol-3-phosphate <=> PPi + CDPglycerol  (cytosol)

3. CDPdiacylglycerol:sn-glycerol-3-phosphate 3-phosphatidyltransferase (rxn06045), EC 2.7.8.5
   Glycerol-3-phosphate + CDP-diacylglycerol => CMP + Phosphatidylglycerophosphate  (cytosol)

4. Phosphatidylglycerophosphate phosphohydrolase (rxn06080), EC 3.1.3.27
   H2O + Phosphatidylglycerophosphate => Phosphate + H+ + Phosphatidylglycerol  (cytosol)

5. rxn06081, EC 2.7.8.-
   CDP-diacylglycerol + Phosphatidylglycerol => CMP + Cardiolipin  (cytosol)

6. cardiolipin synthase (rxn07267), EC 2.7.8.-
   2 Phosphatidylglycerol <=> Glycerol + Cardiolipin  (cytosol)

7. sn-Glycero-3-phosphocholine glycerophosphohydrolase (rxn00758), EC 3.1.4.2, 3.1.4.46
   H2O + Glycerophosphocholine => Glycerol-3-phosphate + Choline  (cytosol)

8. sn-Glycero-3-phosphoethanolamine glycerophosphohydrolase (rxn01073), EC 3.1.4.2, 3.1.4.46
   H2O + Glycerophosphoethanolamine => Glycerol-3-phosphate + Aminoethanol  (cytosol)

9. CTP:choline-phosphate cytidylyltransferase (rxn01380), EC 2.7.7.15
   CTP + Phosphocholine <=> PPi + CDPcholine  (cytosol)

10. CTP:phosphatidate cytidyltransferase (rxn06043), EC 2.7.7.41
   CTP + 1,2-diacyl-sn-glycerol 3-phosphate <=> PPi + CDP-diacylglycerol  (cytosol)

11. rxn06233, EC 1.1.1.101
   NADPH + H+ + Acylglycerone phosphate => NADP + 1-Acyl-sn-glycerol 3-phosphate  (cytosol)

12. S-Adenosyl-L-methionine:phosphatidyl-N-methylethanolamine (rxn05970), EC 2.1.1.71
   S-Adenosyl-homocysteine + H+ + Lecithin => S-Adenosyl-L-methionine + Phosphatidyl-N-dimethylethanolamine  (cytosol)

13. S-Adenosyl-L-methionine:phosphatidylethanolamine N-methyltransferase (rxn06091), EC 2.1.1.17
   S-Adenosyl-L-methionine + Phosphatidylethanolamine => S-Adenosyl-homocysteine + H+ + Phosphatidyl-N-methylethanolamine  (cytosol)

14. S-Adenosyl-L-methionine:phosphatidyl-N-methylethanolamine (rxn06376), EC 2.1.1.71
   S-Adenosyl-L-methionine + Phosphatidyl-N-methylethanolamine <=> S-Adenosyl-homocysteine + Phosphatidyl-N-dimethylethanolamine  (cytosol)